One subsystem of ecMycoModel_max (Blanka-Izso/GECKO), a genome-scale metabolic model of Mycobacterium tuberculosis H37Rv: 9 reactions and 8 genes.
The model file names no subsystems; reactions are grouped by the subsystem or pathway that their identifiers have in BiGG, VMH, KEGG or MetaCyc, so a group may be only a fragment of its pathway.

reaction | equation | compartment | EC | gene rule | PMID
Adenosine 5'-phosphosulfate reductase; | Adenosine 5'-phosphosulfate + Reduced thioredoxin + 2.24036 prot_Rv2392 => AMP + 2 H+ + Sulfite + Oxidized thioredoxin | cytosol | 1.8.4.10 | cysH [Rv2392] | -
1D-myo-inositol 2-Acetamido-2-deoxy-D-glucopyranoside deacetylase | H2O + 1D-myo-inositol 2-Acetamido-2-deoxy-D-glucopyranoside => Acetate + 1D-myo-inositol 2-deoxy-D-glucopyranoside | cytosol | - | mshB [Rv1170] | -
MSHAMID | Bimane conjugated mycothiol (mtb) + H2O => Acetyl-cystine-bimane + 1D-myo-inositol 2-deoxy-D-glucopyranoside | cytosol | - | mca [Rv1082] | -
Mycothiol synthase | Acetyl-CoA + Cys-1D-myo-inositol 2-deoxy-D-glucopyranoside => CoA + Mycothiol (reduced) | cytosol | - | mshD [Rv0819] | -
PAPA2 | H+ + Palmitoyl-CoA (n-C16:0CoA) + Trehalose 2 sulfate => CoA + SL659 | cytosol | - | papA2 [Rv3820c] | -
PAPA1 | Hydroxyphthioceranoyl-CoA + SL659 => CoA + SL1278 (SL-1 precursor) | cytosol | - | papA1 [Rv3824c] | -
MMPL8 | 2 Hydroxyphthioceranoyl-CoA + SL1278 (SL-1 precursor) => 2 CoA + Sulfonated tetra-acyl trehalose | cytosol | - | mmpL8 [Rv3823c] | -
MDFDH | Mycothiol conjugated methanol + NAD+ => H+ + Mycothiol conjugated aldehyde + NADH | cytosol | - | mscR [Rv2259] | -
MDFDH (reversible) | H+ + Mycothiol conjugated aldehyde + NADH => Mycothiol conjugated methanol + NAD+ | cytosol | - | mscR [Rv2259] | -

Subsystem: Sulfur metabolism